Arginine and proline metabolism in an organism or community that the file does not name
Subsystem of CLasF17_M15 (abzuniga22/gem3), a genome-scale metabolic model of an organism or community that the file does not name. It holds 18 reactions and 11 genes.
The model file names no subsystems; reactions are grouped by the subsystem or pathway that their identifiers have in BiGG, VMH, KEGG or MetaCyc, so a group may be only a fragment of its pathway.

- 2-Oxoglutarate + N2-Acetyl-L-ornithine <=> L-Glutamate + N-Acetyl-L-glutamate 5-semialdehyde in the _c. Acetylornithine transaminase (EC 2.6.1.11), encoded by VBICanLib130745_0345.
- Nicotinamide adenine dinucleotide phosphate + Phosphate + N-Acetyl-L-glutamate 5-semialdehyde <=> Nicotinamide adenine dinucleotide phosphate - reduced + H+ + N-Acetyl-L-glutamyl 5-phosphate in the _c. N-acetyl-g-glutamyl-phosphate reductase (EC 1.2.1.38), encoded by VBICanLib130745_0190.
- 2-Oxoglutarate + 4-Aminobutanoate <=> L-Glutamate + Succinic semialdehyde in the _c. 4-aminobutyrate transaminase (EC 2.6.1.19), encoded by VBICanLib130745_0345.
- Acetyl-CoA + L-Glutamate => H+ + Coenzyme A + N-Acetyl-L-glutamate in the _c. N-acetylglutamate synthase (EC 2.3.1.1), encoded by VBICanLib130745_0402 or VBICanLib130745_0225.
- ATP + N-Acetyl-L-glutamate => ADP + N-Acetyl-L-glutamyl 5-phosphate in the _c. Acetylglutamate kinase (EC 2.7.2.8), encoded by VBICanLib130745_0402.
- Nicotinamide adenine dinucleotide phosphate + H2O + Succinic semialdehyde <=> Nicotinamide adenine dinucleotide phosphate - reduced + 2 H+ + Succinate in the _c. Succinate-semialdehyde dehydrogenase (NADP) (EC 1.2.1.16, 1.2.1.79), no gene assigned.
- 2 ATP + H2O + Bicarbonate + L-Glutamine => 2 H+ + 2 ADP + Phosphate + L-Glutamate + Carbamoyl phosphate in the _c. Carbamoyl-phosphate synthase (glutamine-hydrolysing) (EC 6.3.5.5), encoded by VBICanLib130745_0403.
- Ornithine + Carbamoyl phosphate <=> H+ + Phosphate + L-Citrulline in the _c. Ornithine carbamoyltransferase (EC 2.1.3.3), encoded by VBICanLib130745_0346 or VBICanLib130745_0346.
- ATP + L-Aspartate + L-Citrulline => H+ + AMP + Diphosphate + N(omega)-(L-Arginino)succinate in the _c. Argininosuccinate synthase (EC 6.3.4.5), encoded by VBICanLib130745_0126.
- N(omega)-(L-Arginino)succinate <=> Fumarate + L-Arginine in the _c. Argininosuccinate lyase (EC 4.3.2.1), encoded by VBICanLib130745_0280.
- Pyruvate + L-Arginine <=> L-Alanine + 2-Oxoarginine in the _c. L Arginine pyruvate transaminase (EC 2.6.1.84), encoded by VBICanLib130745_0646.
- H+ + 2-Oxoarginine => CO2 + 4-Guanidinobutanal in the _c. Oxoarginine decarboxylase (EC 4.1.1.75), no gene assigned.
- H2O + Nicotinamide adenine dinucleotide + 4-Guanidinobutanal => 2 H+ + Nicotinamide adenine dinucleotide - reduced + 4 Guanidinobutanoate in the _c. 4 Guanidinobutanoate (EC 1.2.1.54), no gene assigned.
- H2O + 4 Guanidinobutanoate => 4-Aminobutanoate + Urea in the _c. 4-Guanidinobutanoate amidinohydrolase (EC 3.5.3.7), no gene assigned.
- Ornithine => Ammonium + L-Proline in the _c. Ornithine cyclodeaminase (EC 4.3.1.12), encoded by VBICanLib130745_0989.
- H+ + Ornithine => CO2 + Putrescine in the _c. Ornithine Decarboxylase (EC 4.1.1.17), no gene assigned.
- 2-Oxoglutarate + N2-Succinyl-L-ornithine => L-Glutamate + N2-Succinyl-L-glutamate 5-semialdehyde in the _c. Succinylornithine transaminase (EC 2.6.1.81), encoded by VBICanLib130745_0345.
- H2O + L-Prolinylglycine => Glycine + L-Proline in the _c. Aminopeptidase (pro-gly), encoded by VBICanLib130745_0301.

Genes: VBICanLib130745_0345, VBICanLib130745_0402, VBICanLib130745_0225, VBICanLib130745_0190, VBICanLib130745_0280, VBICanLib130745_0126, VBICanLib130745_0646, VBICanLib130745_0403, VBICanLib130745_0346, VBICanLib130745_0989, VBICanLib130745_0301